Reactions with no subsystem in Pseudomonas syringae (part 4 of 4)
Subsystem of Pseudomonas_syringae_pv__syringae_B728a_SEED_model (roschlec/phdproject), a genome-scale metabolic model of Pseudomonas syringae. It holds 472 reactions and 376 genes.

reaction | equation | compartment | EC | gene rule | PMID
rxn08708_c0: LPS heptose kinase I (LPS core synthesis) | ATP + heptosyl-heptosyl-kdo2-lipidA <=> ADP + 4 H+ + phospho-heptosyl-heptosyl-kdo2-lipidA | cytosol_0 | - | fig|205918.64.peg.530 | -
rxn08712_c0: heptosyltransferase III (LPS core synthesis) | ADP-L-glycero-D-manno-heptose + phospho-heptosyl-heptosyl-kdo2-lipidA => ADP + heptosyl-phospho-heptosyl-heptosyl-kdo2-lipidA | cytosol_0 | - | unknown gene | -
rxn08709_c0: LPS heptose kinase II (LPS core synthesis) | ATP + heptosyl-phospho-heptosyl-heptosyl-kdo2-lipidA => ADP + phospho-heptosyl-phospho-heptosyl-heptosyl-kdo2-lipidA + H+ | cytosol_0 | - | unknown gene | -
rxn08954_c0: 3-deoxy-D-manno-octulosonic acid transferase III (LPS core biosynthesis) | CMP-KDO + phospho-heptosyl-phospho-heptosyl-heptosyl-kdo2-lipidA <=> CMP + H+ + kdo-phospho-heptosyl-phospho-heptosyl-heptosyl-kdo2-lipidA | cytosol_0 | - | fig|205918.64.peg.2530 | -
rxn09225_c0: rhamnosyltransferase I (LPS core biosynthesis) | kdo-phospho-heptosyl-phospho-heptosyl-heptosyl-kdo2-lipidA + 4 H+ + dTDP-rhamnose => dTDP + inner core oligosaccharide lipid A | cytosol_0 | - | unknown gene | -
rxn08618_c0: glucosyltransferase I (LPS core synthesis) | UDP-glucose + inner core oligosaccharide lipid A <=> UDP + 4 H+ + glucosyl-inner core oligosaccharide lipid A | cytosol_0 | - | fig|205918.64.peg.529 | -
rxn08583_c0: galactosyltransferase I (LPS core synthesis) | UDP-glucose + glucosyl-inner core oligosaccharide lipid A => galactosyl-glucosyl-inner core oligosaccharide lipid A + UDP | cytosol_0 | - | unknown gene | -
rxn08619_c0: glucosyltransferase II (LPS core synthesis) | UDP-glucose + galactosyl-glucosyl-inner core oligosaccharide lipid A => glucosyl-galactosyl-glucosyl-inner core oligosaccharide lipid A + UDP | cytosol_0 | - | unknown gene | -
rxn08620_c0: glucosyltransferase III (LPS core synthesis) | glucosyl-galactosyl-glucosyl-inner core oligosaccharide lipid A + UDP-glucose => UDP + glucosyl-glucosyl-galactosyl-glucosyl-inner core oligosaccharide lipid A | cytosol_0 | - | unknown gene | -
rxn08713_c0: heptosyltransferase IV (LPS core synthesis) | glucosyl-glucosyl-galactosyl-glucosyl-inner core oligosaccharide lipid A + ADP-L-glycero-D-manno-heptose => ADP + core oligosaccharide lipid A | cytosol_0 | - | unknown gene | -
rxn10314_c0: anteisopentadecanoyl-lipoteichoic acid synthesis (n=24), linked, N-acetylglucosamine substituted | 24 UDP-N-acetylglucosamine + Anteisopentadecanoyllipoteichoic acid (n=24), linked, unsubstituted <=> 24 UDP + Anteisopentadecanoyllipoteichoic acid (n=24), linked, N-acetyl-D-glucosamine | cytosol_0 | 2.7.8.- | fig|205918.64.peg.3708 | -
rxn03848_c0: Biuret amidohydrolase | H2O + H+ + Biuret <=> CO2 + NH3 + Urea | cytosol_0 | 3.5.1.84 | fig|205918.64.peg.19 or fig|205918.64.peg.3853 | -
rxn00798_c0: D ribose aldose ketose isomerase | D-Ribose <=> D-Ribulose | cytosol_0 | 5.3.1.20 | fig|205918.64.peg.1678 | -
rxn05229_c0: NCAIR synthetase and NCAIR mutase | ATP + H2CO3 + AIR => ADP + Phosphate + H+ + 5'-Phosphoribosyl-4-carboxy-5-aminoimidazole | cytosol_0 | - | fig|205918.64.peg.5135 and fig|205918.64.peg.5134 | -
rxn10067_c0: FMN-dependent monooxygenase (hexanesulfonate) | O2 + FMNH2 + hexanesulfonate => H2O + FMN + H+ + Sulfite + hexanal | cytosol_0 | - | fig|205918.64.peg.3667 or fig|205918.64.peg.3299 | -
rxn05450_c0: 14-methyl-trans-pentadec-2-enoyl-ACP:NAD+ oxidoreductase (A-specific) | NADH + H+ + 14-methyl-trans-pentadec-2-enoyl-ACP => NAD + 14-methyl-pentadecanoyl-ACP | cytosol_0 | 1.3.1.0 | fig|205918.64.peg.1769 | -
rxn03406_c0: Undecaprenyl-diphospho-N-acetylmuramoyl-(N-acetylglucosamine)- | ATP + NH3 + Undecaprenyl-diphospho-N-acetylmuramoyl-(N-acetylglucosamine)-L-alanyl-D-glutamyl-L-lysyl-D-alanyl-D-alanine => ADP + Phosphate + H+ + Undecaprenyl-diphospho-N-acetylmuramoyl-(N-acetylglucosamine)-L-alanyl-D-glutaminyl-L-lysyl-D-alanyl-D-alanine | cytosol_0 | 6.3.1.2 | fig|205918.64.peg.2299 or fig|205918.64.peg.4907 | -
rxn05448_c0: 10-methyl-trans-undec-2-enoyl-ACP:NAD+ oxidoreductase (A-specific) | NADH + H+ + 10-methyl-trans-undec-2-enoyl-ACP => NAD + 10-methyl-undecanoyl-ACP | cytosol_0 | 1.3.1.0 | fig|205918.64.peg.1769 | -
rxn05446_c0: 6-methyl-trans-hept-2-enoyl-ACP:NAD+ oxidoreductase (A-specific) | NADH + H+ + 6-methyl-trans-hept-2-enoyl-ACP => NAD + 6-methyl-heptanoyl-ACP | cytosol_0 | 1.3.1.0 | fig|205918.64.peg.1769 | -
rxn09562_c0: guanylate kinase (GMP:dATP) | H+ + dATP + GMP <=> GDP + dADP | cytosol_0 | - | fig|205918.64.peg.207 or fig|205918.64.peg.2284 | -
rxn03282_c0: rxn03282 | NAD + 5beta-Cholestane-3alpha,7alpha,26-triol <=> NADH + H+ + 3alpha,7alpha-Dihydroxy-5beta-cholestan-26-al | cytosol_0 | 1.1.1.1 | fig|205918.64.peg.1166 or fig|205918.64.peg.2790 or fig|205918.64.peg.2636 or fig|205918.64.peg.2779 or fig|205918.64.peg.2945 or fig|205918.64.peg.4064 or fig|205918.64.peg.2006 or fig|205918.64.peg.2461 | -
rxn10011_c0: acyl-CoA dehydrogenase (octanoyl-CoA) | NADH + H+ + (2E)-Octenoyl-CoA => NAD + Octanoyl-CoA | cytosol_0 | - | fig|205918.64.peg.3672 | -
rxn13784_c0: RNA transcription | => RNA transcription | cytosol_0 | - | fig|205918.64.peg.4263 and fig|205918.64.peg.1299 and fig|205918.64.peg.4617 and fig|205918.64.peg.4648 and unknown gene and fig|205918.64.peg.5223 and unknown gene and fig|205918.64.peg.4726 and fig|205918.64.peg.4649 and fig|205918.64.peg.3817 and fig|205918.64.peg.4733 and unknown gene and fig|205918.64.peg.4026 | -
rxn02260_c0: rxn02260 | ADP + Phosphate + 3-Hydroxypropanoyl-CoA <=> ATP + CoA + H+ + Hydracrylic acid | cytosol_0 | 3.1.2.4, 6.2.1.- | fig|205918.64.peg.1785 | -
rxn00058_c0: Ferrocytochrome-c:oxygen oxidoreductase | O2 + 4 H+ + 4 Cytochrome c2+ <=> 2 H2O + 4 Cytochrome c3+ | cytosol_0 | 1.7.2.1, 1.9.3.1 | fig|205918.64.peg.3479 or fig|205918.64.peg.3478 or fig|205918.64.peg.3477 or fig|205918.64.peg.3476 | -
rxn12643_c0: aminopeptidase | H2O + Ala-Leu => L-Alanine + L-Leucine | cytosol_0 | 3.4.13.18 | (fig|205918.64.peg.2166 or fig|205918.64.peg.1359) or fig|205918.64.peg.1101 or fig|205918.64.peg.1705 | -
rxn02334_c0: 3',5'-Cyclic-nucleotide 5'-nucleotidohydrolase | H2O + 3',5'-Cyclic nucleotide <=> Nucleoside 5'-phosphate | cytosol_0 | 3.1.4.17 | fig|205918.64.peg.557 or fig|205918.64.peg.2580 or fig|205918.64.peg.4784 | -
rxn05872_c0: Secondary_alcohol:NAD+ oxidoreductase | NAD + Secondary alcohol <=> NADH + H+ + Ketone | cytosol_0 | 1.1.1.1 | fig|205918.64.peg.1166 or fig|205918.64.peg.2790 or fig|205918.64.peg.2636 or fig|205918.64.peg.2006 or fig|205918.64.peg.2945 or fig|205918.64.peg.4064 or fig|205918.64.peg.2779 or fig|205918.64.peg.2461 | -
rxn10014_c0: acyl-CoA dehydrogenase (tetradecanoyl-CoA) | NADH + H+ + (2E)-Tetradecenoyl-CoA => NAD + Myristoyl-CoA | cytosol_0 | - | fig|205918.64.peg.3672 | -
rxn05251_c0: FACOAL170(anteiso) | ATP + CoA + fa12 => PPi + AMP + fa12coa | cytosol_0 | 6.2.1.3 | fig|205918.64.peg.3908 or fig|205918.64.peg.754 or fig|205918.64.peg.3909 or fig|205918.64.peg.332 | -
rxn12224_c0: 2-octaprenyl-6-methoxyphenol hydroxylase | O2 + 2-Octaprenyl-6-methoxyphenol => H2O + 2-Octaprenyl-6-methoxy-1,4-benzoquinone | cytosol_0 | - | fig|205918.64.peg.323 | -
rxn13782_c0: Protein biosynthesis | => Protein biosynthesis | cytosol_0 | - | fig|205918.64.peg.4629 and unknown gene and fig|205918.64.peg.710 and fig|205918.64.peg.1326 and fig|205918.64.peg.1659 and fig|205918.64.peg.4626 and fig|205918.64.peg.4198 and fig|205918.64.peg.2188 and fig|205918.64.peg.4199 and fig|205918.64.peg.590 and fig|205918.64.peg.4618 and (fig|205918.64.peg.2078 or fig|205918.64.peg.1096) and fig|205918.64.peg.397 and fig|205918.64.peg.4651 and fig|205918.64.peg.4628 and (fig|205918.64.peg.3963 or fig|205918.64.peg.4446) and fig|205918.64.peg.4248 and fig|205918.64.peg.4621 and fig|205918.64.peg.4642 and fig|205918.64.peg.4659 and fig|205918.64.peg.4625 and fig|205918.64.peg.3960 and fig|205918.64.peg.4203 and fig|205918.64.peg.2189 and fig|205918.64.peg.4640 and fig|205918.64.peg.4650 and fig|205918.64.peg.3223 and unknown gene and fig|205918.64.peg.4631 and fig|205918.64.peg.1751 and fig|205918.64.peg.592 and fig|205918.64.peg.4637 and fig|205918.64.peg.4616 and fig|205918.64.peg.2184 and fig|205918.64.peg.1261 and fig|205918.64.peg.1377 and fig|205918.64.peg.4652 and fig|205918.64.peg.4627 and fig|205918.64.peg.2187 and fig|205918.64.peg.11 and fig|205918.64.peg.589 and (fig|205918.64.peg.3995 or fig|205918.64.peg.399) and fig|205918.64.peg.4620 and fig|205918.64.peg.4634 and fig|205918.64.peg.4635 and fig|205918.64.peg.221 and fig|205918.64.peg.717 and fig|205918.64.peg.4636 and fig|205918.64.peg.1300 and fig|205918.64.peg.4630 and fig|205918.64.peg.4259 and fig|205918.64.peg.1992 and fig|205918.64.peg.220 and fig|205918.64.peg.4632 and fig|205918.64.peg.4246 and fig|205918.64.peg.12 and fig|205918.64.peg.4639 and fig|205918.64.peg.4641 and fig|205918.64.peg.4619 and fig|205918.64.peg.1360 and fig|205918.64.peg.4624 and fig|205918.64.peg.4633 and fig|205918.64.peg.4731 and fig|205918.64.peg.18 and fig|205918.64.peg.4623 and fig|205918.64.peg.1425 and fig|205918.64.peg.2186 and fig|205918.64.peg.720 and fig|205918.64.peg.711 and fig|205918.64.peg.4638 and fig|205918.64.peg.4646 and fig|205918.64.peg.4647 and fig|205918.64.peg.1297 and fig|205918.64.peg.4643 and fig|205918.64.peg.3621 and fig|205918.64.peg.5224 and fig|205918.64.peg.4247 | -
rxn00721_c0: ATP:anthranilate N-adenylyltransferase | ATP + Anthranilate <=> PPi + H+ + N-Adenylylanthranilate | cytosol_0 | 2.7.7.55 | fig|205918.64.peg.1358 | -
rxn05463_c0: Octodecanoyl-ACP:NADP+ oxidoreductase (A-specific) | NADPH + H+ + trans-Octodec-2-enoyl-ACP => NADP + Octodecanoyl-ACP | cytosol_0 | 1.3.1.0 | fig|205918.64.peg.5016 | -
rxn06752_c0: rxn06752 | H2O + GM2 <=> Neu5Ac + GA2 | cytosol_0 | 3.2.1.18 | fig|205918.64.peg.3199 or fig|205918.64.peg.3076 | -
rxn06394_c0: rxn06394 | Neu5Ac + LacCer <=> H2O + GM3 | cytosol_0 | 3.2.1.18 | fig|205918.64.peg.3076 or fig|205918.64.peg.3199 | -
rxn03467_c0: rxn03467 | H2O + GT1b <=> Neu5Ac + GD1b | cytosol_0 | 3.2.1.18 | fig|205918.64.peg.3199 or fig|205918.64.peg.3076 | -
rxn06760_c0: rxn06760 | Neu5Ac + GM1 <=> H2O + GD1a | cytosol_0 | 3.2.1.18 | fig|205918.64.peg.3199 or fig|205918.64.peg.3076 | -
rxn03185_c0: rxn03185 | CMP-N-acetylneuraminate + GD1a <=> CMP + H+ + GT1b | cytosol_0 | 2.4.99.8 | fig|205918.64.peg.709 or fig|205918.64.peg.613 | -
rxn06759_c0: rxn06759 | CMP-N-acetylneuraminate + GM1 <=> CMP + H+ + GD1b | cytosol_0 | 2.4.99.8 | fig|205918.64.peg.613 or fig|205918.64.peg.709 | -
rxn08847_c0: Lysophospholipase L2 (2-acylglycerophosphoglycerol, n-C14:1) | H2O + 2-Acyl-sn-glycero-3-phosphoglycerol tetradec-7-enoyl => H+ + Glycerophosphoglycerol + tetradecenoate | cytosol_0 | 3.1.1.5 | fig|205918.64.peg.4951 or fig|205918.64.peg.3161 | -
rxn05557_c0: iron (III) dicitrate transport via ABC system | H2O [cytosol_0] + ATP [cytosol_0] + 2 Citrate [extracellular_0] + fe3 [extracellular_0] => ADP [cytosol_0] + Phosphate [cytosol_0] + H+ [cytosol_0] + 2 Citrate [cytosol_0] + fe3 [cytosol_0] | several | - | fig|205918.64.peg.677 or fig|205918.64.peg.675 or fig|205918.64.peg.674 | -
rxn00973_c0: citrate hydroxymutase | Citrate <=> Isocitrate | cytosol_0 | 4.2.1.3 | fig|205918.64.peg.1741 and unknown genes and fig|205918.64.peg.1741 and fig|205918.64.peg.3464 | -
rxn05412_c0: 4-methyl-trans-pent-2-enoyl-ACP:NADP+ oxidoreductase (A-specific) | NADPH + H+ + 4-methyl-trans-pent-2-enoyl-ACP => NADP + 4-methyl-pentanoyl-ACP | cytosol_0 | 1.3.1.0 | fig|205918.64.peg.5016 | -
rxn05428_c0: 12-methyl-trans-tridec-2-enoyl-ACP:NADP+ oxidoreductase (A-specific) | NADPH + H+ + 12-methyl-trans-tridec-2-enoyl-ACP => NADP + 12-methyl-tridecanoyl-ACP | cytosol_0 | 1.3.1.0 | fig|205918.64.peg.5016 | -
rxn05732_c0: acyl-CoA dehydrogenase (hexadecanoyl-CoA) | NADH + H+ + (2E)-Hexadecenoyl-CoA => NAD + Palmitoyl-CoA | cytosol_0 | - | fig|205918.64.peg.3672 | -
rxn02131_c0: Sepiapterin aminohydrolase | H2O + H+ + Sepiapterin <=> NH3 + Xanthopterin-B2 | cytosol_0 | 3.5.4.24 | fig|205918.64.peg.3721 | -
rxn00137_c0: Adenosine 3 5 bisphosphate 3 phosphohydrolase | H2O + Adenosine 3-5-bisphosphate => Phosphate + AMP | cytosol_0 | 3.1.3.7 | fig|205918.64.peg.5034 | -
rxn08470_c0: FMNH2-dependent monooxygenase (butanesulfonate) | O2 + FMNH2 + butanesulfonate => H2O + FMN + H+ + Sulfite + Butanal | cytosol_0 | 1.14.14.5 | fig|205918.64.peg.3299 or fig|205918.64.peg.3667 | -
rxn10012_c0: acyl-CoA dehydrogenase (decanoyl-CoA) | NADH + H+ + (2E)-Decenoyl-CoA => NAD + Decanoyl-CoA | cytosol_0 | - | fig|205918.64.peg.3672 | -
rxn02737_c0: UDPglucosamine 4-epimerase | UDP-glucosamine <=> UDP-galactosamine | cytosol_0 | 5.1.3.16 | fig|205918.64.peg.2741 or fig|205918.64.peg.4571 or fig|205918.64.peg.3709 | -
rxn02187_c0: 2-Acetolactate methylmutase | ALCTT <=> 2-Oxo-3-hydroxyisovalerate | cytosol_0 | 5.4.99.3 | fig|205918.64.peg.854 | -
rxn01754_c0: ATP:erythritol 4-phosphotransferase | ATP + Phycite <=> ADP + D-Erythritol 4-phosphate | cytosol_0 | 2.7.1.27 | fig|205918.64.peg.3980 | -
rxn10313_c0: isopentadecanoyl-lipoteichoic acid synthesis (n=24), linked, N-acetylglucosamine substituted | 24 UDP-N-acetylglucosamine + Isopentadecanoyllipoteichoic acid (n=24), linked, unsubstituted <=> 24 UDP + Isopentadecanoyllipoteichoic acid (n=24), linked, N-acetyl-D-glucosamine | cytosol_0 | 2.7.8.- | fig|205918.64.peg.3708 | -
rxn04132_c0: rxn04132 | H2O + 5-Hydroxyisourate => CO2 + H+ + (R)-Allantoin | cytosol_0 | - | unknown gene | -
rxn02576_c0: ATP:viomycin O-phosphotransferase | ATP + Viomycin <=> ADP + H+ + O-Phosphoviomycin | cytosol_0 | 2.7.1.103 | fig|205918.64.peg.1402 | -
rxn03378_c0: Se-Adenosylselenohomocysteine hydrolase | H2O + Se-Adenosylselenohomocysteine <=> Adenosine + Selenohomocysteine | cytosol_0 | 3.3.1.1 | fig|205918.64.peg.1177 or fig|205918.64.peg.1178 or fig|205918.64.peg.1870 | -
rxn04140_c0: methylamine:oxygen oxidoreductase (deaminating) (copper-containing) | H2O + O2 + Methanamine <=> NH3 + H2O2 + Formaldehyde | cytosol_0 | 1.4.3.21 | fig|205918.64.peg.456 | -
rxn03618_c0: formaldehyde:NAD+ oxidoreductase (mycothiol-formylating) | NAD + Formaldehyde + Mycothiol <=> NADH + H+ + S-Formylmycothiol | cytosol_0 | 1.2.1.-, 1.2.1.66 | fig|205918.64.peg.1675 or fig|205918.64.peg.2001 or fig|205918.64.peg.3914 | -
rxn00427_c0: methanol hydrogen peroxide oxidoreductase | H2O2 + Methanol <=> 2 H2O + Formaldehyde | cytosol_0 | 1.11.1.21, 1.11.1.6, 1.11.1.7 | (fig|205918.64.peg.279 or fig|205918.64.peg.4291 or fig|205918.64.peg.1410 or fig|205918.64.peg.3412 or fig|205918.64.peg.4615) or fig|205918.64.peg.4291 | -
rxn00905_c0: 2 dehydropantoate formaldehyde lyase 3 methyl 2 oxobutanoate forming | 2-Dehydropantoate <=> Formaldehyde + 3-Methyl-2-oxobutanoate | cytosol_0 | 2.1.2.11, 4.1.2.12 | fig|205918.64.peg.4502 | -
rxn00559_c0: D mannose 6 phosphate aldose ketose isomerase | D-mannose-6-phosphate <=> D-fructose-6-phosphate | cytosol_0 | 5.3.1.8 | fig|205918.64.peg.946 or fig|205918.64.peg.611 or fig|205918.64.peg.3359 or fig|205918.64.peg.1062 | -
rxn04043_c0: ADP:D-fructose-6-phosphate 1-phosphotransferase | ADP + D-fructose-6-phosphate <=> AMP + 2 H+ + D-fructose-1,6-bisphosphate | cytosol_0 | 2.7.1.146 | fig|205918.64.peg.2176 or fig|205918.64.peg.4584 | -
rxn00547_c0: ATP:D-fructose 6-phosphotransferase | ATP + D-Fructose <=> ADP + H+ + D-fructose-6-phosphate | cytosol_0 | 2.7.1.1, 2.7.1.4 | fig|205918.64.peg.2465 | -
rxn00558_c0: D glucose 6 phosphate aldose ketose isomerase | D-glucose-6-phosphate <=> D-fructose-6-phosphate | cytosol_0 | 5.3.1.9 | fig|205918.64.peg.830 | -
rxn00550_c0: beta D fructose 2 6 bisphosphate 2 phosphohydrolase | H2O + D-Fructose 2,6-bisphosphate <=> Phosphate + 2 H+ + D-fructose-6-phosphate | cytosol_0 | 3.1.3.46 | fig|205918.64.peg.2089 | -
rxn08840_c0: Lysophospholipase L2 (2-acylglycerophosphoethanolamine, n-C14:1) | H2O + 2-Acyl-sn-glycero-3-phosphoethanolamine tetradec-7-enoyl => H+ + Glycerophosphoethanolamine + tetradecenoate | cytosol_0 | 3.1.1.5 | fig|205918.64.peg.3161 or fig|205918.64.peg.4951 | -
rxn06577_c0: NAD+:peptide-diphthamide N-(ADP-D-ribosyl)transferase | NAD + Diphthamide <=> H+ + Nicotinamide + EF-2 N-(ADP-D-ribosyl)diphthamide | cytosol_0 | 2.4.2.36 | fig|205918.64.peg.820 | -
rxn06647_c0: DNA-6-O-methylguanine:protein-L-cysteine S-methyltransferase | Protein L-cysteine + DNA containing 6-O-methylguanine <=> Protein S-methyl-L-cysteine + DNA containing guanine | cytosol_0 | 2.1.1.63 | fig|205918.64.peg.3687 | -
rxn10310_c0: isoheptadecanoyl-lipoteichoic acid synthesis (n=24), linked, N-acetylglucosamine substituted | 24 UDP-N-acetylglucosamine + Isoheptadecanoyllipoteichoic acid (n=24), linked, unsubstituted <=> 24 UDP + Isoheptadecanoyllipoteichoic acid (n=24), linked, N-acetyl-D-glucosamine | cytosol_0 | 2.7.8.- | fig|205918.64.peg.3708 | -
rxn05247_c0: FACOAL140(ISO) | ATP + CoA + fa1 => PPi + AMP + fa1coa | cytosol_0 | 6.2.1.3 | fig|205918.64.peg.3908 or fig|205918.64.peg.754 or fig|205918.64.peg.3909 or fig|205918.64.peg.332 | -
rxn06193_c0: Protein arginine iminohydrolase | H2O + L-Arginyl-protein <=> NH3 + Protein L-citrulline | cytosol_0 | 3.5.3.15 | fig|205918.64.peg.1826 | -
rxn02693_c0: Dimethylallyl-diphosphate:aspulvinone-E dimethylallyltransferase | 2 DMAPP + Aspulvinone E <=> 2 PPi + 2 H+ + Aspulvinone H | cytosol_0 | 2.5.1.35 | fig|205918.64.peg.5118 | -
rxn06750_c0: rxn06750 | CMP-N-acetylneuraminate + GM2 <=> CMP + H+ + GD2 | cytosol_0 | 2.4.99.8 | fig|205918.64.peg.709 or fig|205918.64.peg.613 | -
rxn09978_c0: beta-glucosidase (methyl-alpha-D-glucoside) | H2O + alpha-Methyl-D-glucoside <=> D-Glucose + Methanol | cytosol_0 | 3.2.1.21 | fig|205918.64.peg.3199 or fig|205918.64.peg.3076 | -
rxn00223_c0: D glucose aldose ketose isomerase | D-Glucose <=> D-Fructose | cytosol_0 | 5.3.1.5 | fig|205918.64.peg.2915 or fig|205918.64.peg.830 | -
rxn09979_c0: beta-glucosidase | H2O + beta-Methylglucoside <=> D-Glucose + Methanol | cytosol_0 | 3.2.1.21 | fig|205918.64.peg.3199 or fig|205918.64.peg.3076 | -
rxn08129_c0: Amylomaltase (maltohexaose) | Maltose + Maltohexaose <=> D-Glucose + Maltoheptaose | cytosol_0 | 2.4.1.25 | fig|205918.64.peg.3034 | -
rxn11599_c0: rxn11599 | H+ + Benzylpenicilloic acid <=> H2O + Penicillin G | cytosol_0 | 3.5.2.6 | fig|205918.64.peg.3423 | -
rxn12206_c0: malonate carboxy lyase biotin independentbiotin dependent | H+ + Malonate => CO2 + Acetate | cytosol_0 | 4.1.1.88, 4.1.1.89 | fig|205918.64.peg.445 and fig|205918.64.peg.443 and fig|205918.64.peg.446 and fig|205918.64.peg.444 and fig|205918.64.peg.447 and fig|205918.64.peg.448 and fig|205918.64.peg.449 | -
rxn08469_c0: FMNH2-dependent monooxygenase (ethanesulfonate) | O2 + FMNH2 + ethanesulfonate => H2O + FMN + H+ + Acetaldehyde + Sulfite | cytosol_0 | - | fig|205918.64.peg.3667 or fig|205918.64.peg.3299 | -
rxn03892_c0: PPTT | Isopentenyldiphosphate + pendp => PPi + H+ + all-trans-Hexaprenyl diphosphate | cytosol_0 | 2.5.1.-, 2.5.1.33 | fig|205918.64.peg.613 or fig|205918.64.peg.709 | -
rxn03891_c0: trans-hexaprenyltranstransferase | Isopentenyldiphosphate + all-trans-Hexaprenyl diphosphate => PPi + H+ + all-trans-Heptaprenyl diphosphate | cytosol_0 | 2.5.1.-, 2.5.1.30 | fig|205918.64.peg.613 or fig|205918.64.peg.709 | -
rxn05445_c0: 4-methyl-trans-pent-2-enoyl-ACP:NAD+ oxidoreductase (A-specific) | NADH + H+ + 4-methyl-trans-pent-2-enoyl-ACP => NAD + 4-methyl-pentanoyl-ACP | cytosol_0 | 1.3.1.0 | fig|205918.64.peg.1769 | -
rxn05449_c0: 12-methyl-trans-tridec-2-enoyl-ACP:NAD+ oxidoreductase (A-specific) | NADH + H+ + 12-methyl-trans-tridec-2-enoyl-ACP => NAD + 12-methyl-tridecanoyl-ACP | cytosol_0 | 1.3.1.0 | fig|205918.64.peg.1769 | -
rxn06870_c0: [Protein]-L-serine epimerase | Protein serine <=> [Protein]-D-serine | cytosol_0 | 5.1.1.16 | fig|205918.64.peg.960 | -
rxn05252_c0: FACOAL170(ISO) | ATP + CoA + fa11 => PPi + AMP + fa11coa | cytosol_0 | 6.2.1.3 | fig|205918.64.peg.332 or fig|205918.64.peg.754 or fig|205918.64.peg.3909 or fig|205918.64.peg.3908 | -
rxn02362_c0: cyclic 2,3-diphosphoglycerate synthase | ATP + DPG <=> ADP + Phosphate + H+ + cDPG | cytosol_0 | 4.6.1.- | fig|205918.64.peg.1386 | -
rxn06728_c0: CMP N acetylneuraminate alpha N acetylneuraminyl 2 3 beta D galactoside alpha 2 8 N acetylneuraminyltransferase | CMP-N-acetylneuraminate + alpha-N-Acetylneuraminyl-2,3-beta-D-galactosyl-R <=> CMP + H+ + alpha-N-Acetylneuraminyl-2,8-alpha-N-acetylneuraminyl-2,3-beta-D- galactosyl-R | cytosol_0 | 2.4.99.8 | fig|205918.64.peg.709 or fig|205918.64.peg.613 | -
rxn08808_c0: Lysophospholipase L1 (2-acylglycerophosphoethanolamine, n-C18:0) (periplasm) | H2O + H+ + L-2-Lysophosphatidylethanolamine => Glycerophosphoethanolamine + ocdca | cytosol_0 | 3.1.1.5 | fig|205918.64.peg.4951 or fig|205918.64.peg.3161 | -
rxn03002_c0: S-Methyl-3-phospho-1-thio-D-glycerate phosphohydrolase | H2O + S-Methyl-3-phospho-1-thio-D-glycerate <=> Phosphate + H+ + S-Methyl-1-thio-D-glycerate | cytosol_0 | 3.1.3.14 | fig|205918.64.peg.4702 | -
rxn02391_c0: Lysolecithin 2,3-acylmutase | 3-Lysolecithin <=> 2-Lysolecithin | cytosol_0 | 5.4.1.1 | fig|205918.64.peg.4267 | -
rxn10309_c0: stearoyl-lipoteichoic acid synthesis (n=24), linked, N-acetylglucosamine substituted | 24 UDP-N-acetylglucosamine + Stearoyllipoteichoic acid (n=24), linked, unsubstituted <=> 24 UDP + Stearoyllipoteichoic acid (n=24), linked, N-acetyl-D-glucosamine | cytosol_0 | 2.7.8.- | fig|205918.64.peg.3708 | -
rxn05249_c0: FACOAL150(ISO) | ATP + CoA + fa3 => PPi + AMP + fa3coa | cytosol_0 | 6.2.1.3 | fig|205918.64.peg.3909 or fig|205918.64.peg.754 or fig|205918.64.peg.332 or fig|205918.64.peg.3908 | -
rxn01241_c0: Dihydrolipoamide:NAD+ oxidoreductase | NAD + Dihydrolipoamide <=> NADH + H+ + Lipoamide | cytosol_0 | 1.8.1.4 | fig|205918.64.peg.2025 | -
rxn06690_c0: UDPgalactose D galactosyl 1 4 beta D glucosyl R beta 1 3 galactosyltransferase | UDP-galactose + D-Galactosyl-1,4-beta-D-glucosyl-R <=> UDP + D-Galactosyl-1,3-beta-D-galactosyl-1,4-beta-D-glucosyl-R | cytosol_0 | 2.4.1.179 | fig|205918.64.peg.1373 | -
rxn10315_c0: isohexadecanoyl-lipoteichoic acid synthesis (n=24), linked, N-acetylglucosamine substituted | 24 UDP-N-acetylglucosamine + Isohexadecanoyllipoteichoic acid (n=24), linked, unsubstituted <=> 24 UDP + Isohexadecanoyllipoteichoic acid (n=24), linked, N-acetyl-D-glucosamine | cytosol_0 | 2.7.8.- | fig|205918.64.peg.3708 | -
rxn08819_c0: Lysophospholipase L2 (2-acylglycerophosphotidate, n-C14:1) | H2O + 2-tetradec-7-enoyl-sn-glycerol 3-phosphate => 2 H+ + Glycerol-3-phosphate + tetradecenoate | cytosol_0 | 3.1.1.5 | fig|205918.64.peg.4951 or fig|205918.64.peg.3161 | -
rxn08467_c0: FMNH2-dependent monooxygenase | O2 + FMNH2 + Isethionate => H2O + FMN + H+ + Sulfite + Glycolaldehyde | cytosol_0 | 1.14.14.5 | fig|205918.64.peg.3299 or fig|205918.64.peg.3667 | -
rxn01285_c0: R tartrate carboxy lyase D glycerate forming | H+ + Tartrate => CO2 + Glycerate | cytosol_0 | 4.1.1.73 | fig|205918.64.peg.2427 and fig|205918.64.peg.2427 | -
rxn05447_c0: 8-methyl-trans-non-2-enoyl-ACP:NAD+ oxidoreductase (A-specific) | NADH + H+ + 8-methyl-trans-non-2-enoyl-ACP => NAD + 8-methyl-nonanoyl-ACP | cytosol_0 | 1.3.1.0 | fig|205918.64.peg.1769 | -
rxn03409_c0: Undecaprenyl-diphospho-N-acetylmuramoyl-(N-acetylglucosamine)- | ATP + NH3 + Undecaprenyl-diphospho-N-acetylmuramoyl--N-acetylglucosamine-L-ala-D-glu-meso-2-6-diaminopimeloyl-D-ala-D-ala => ADP + Phosphate + H+ + Undecaprenyl-diphospho-N-acetylmuramoyl-(N-acetylglucosamine)-L-alanyl-D-glutaminyl-meso-2,6-diaminopimeloyl-D-alanyl-D-alanine | cytosol_0 | 6.3.1.2 | fig|205918.64.peg.2299 or fig|205918.64.peg.4907 | -
rxn03931_c0: rxn03931 | H2O + DKDI => H+ + DKH | cytosol_0 | 3.7.1.- | fig|205918.64.peg.3324 | -
rxn03932_c0: ATP:5-dehydro-2-deoxy-D-gluconate 6-phosphotransferase | ATP + DKH <=> ADP + H+ + DKHP | cytosol_0 | - | fig|205918.64.peg.3327 and fig|205918.64.peg.3329 | -
rxn10013_c0: acyl-CoA dehydrogenase (dodecanoyl-CoA) | NADH + H+ + (2E)-Dodecenoyl-CoA => NAD + Lauroyl-CoA | cytosol_0 | - | fig|205918.64.peg.3672 | -
rxn10052_c0: adenylate kinase (Inorganic triphosphate) | AMP + Triphosphate <=> ADP + PPi | cytosol_0 | - | fig|205918.64.peg.1336 | -
rxn04133_c0: rxn04133 | H2O + 5-Hydroxyisourate => CO2 + H+ + Allantoin | cytosol_0 | - | unknown gene | -
rxn14167_c0: 2-Aminobut-2-enoate aminohydrolase (spontaneous) | H2O + 2-Aminobut-2-enoate <=> NH3 + 2-Oxobutyrate | cytosol_0 | 4.4.1.1, 4.4.1.11, 4.4.1.2 | fig|205918.64.peg.361 | -
rxn00231_c0: Acetamide amidohydrolase | H2O + Acetamide => NH3 + Acetate | cytosol_0 | 3.5.1.4 | fig|205918.64.peg.4239 or fig|205918.64.peg.4762 or fig|205918.64.peg.5026 or fig|205918.64.peg.1266 | -
rxn01148_c0: ATP:D-arabinose 5-phosphotransferase | ATP + D-Arabinose <=> ADP + H+ + D-Arabinose5-phosphate | cytosol_0 | 2.7.1.54 | fig|205918.64.peg.2002 | -
rxn10308_c0: myristoyl-lipoteichoic acid synthesis (n=24), linked, N-acetylglucosamine substituted | 24 UDP-N-acetylglucosamine + Myristoyllipoteichoic acid (n=24), linked, unsubstituted <=> 24 UDP + Myristoyllipoteichoic acid (n=24), linked, N-acetyl-D-glucosamine | cytosol_0 | 2.7.8.- | fig|205918.64.peg.3708 | -
rxn06526_c0: protein dithiol NADP plus oxidoreductase | NADP + Protein dithiol <=> NADPH + H+ + Protein disulfide | cytosol_0 | 1.8.1.8 | fig|205918.64.peg.4494 | -
rxn00950_c0: Cystathionine L-homocysteine-lyase (deaminating) | H2O + Cystathionine => NH3 + Pyruvate + Homocysteine | cytosol_0 | 4.4.1.8 | fig|205918.64.peg.615 | -
rxn05937_c0: Ferredoxin:NADP+ oxidoreductase | NADP + H+ + Reducedferredoxin <=> NADPH + Oxidizedferredoxin | cytosol_0 | 1.18.1.2 | fig|205918.64.peg.4368 or fig|205918.64.peg.1404 | -
rxn05464_c0: trans-Octodec-2-enoyl-ACP:NAD+ oxidoreductase (A-specific) | NADH + H+ + trans-Octodec-2-enoyl-ACP => NAD + Octodecanoyl-ACP | cytosol_0 | 1.3.1.0 | fig|205918.64.peg.1769 | -
rxn01923_c0: 2-Methylpropanoyl-CoA:oxygen 2,3-oxidoreductase | O2 + 2 Isobutyryl-CoA => 2 H2O + 2 Methacrylyl-CoA | cytosol_0 | 1.3.99.2 | fig|205918.64.peg.1784 or fig|205918.64.peg.1642 | -
rxn02105_c0: Pentanamide amidohydrolase | H2O + Valeramide <=> NH3 + Valerate | cytosol_0 | 3.5.1.50 | fig|205918.64.peg.1182 or fig|205918.64.peg.4054 | -
rxn06517_c0: S-Alkyl-L-cysteine S-oxide alkyl-sulfenate-lyase | S-Alkyl-L-cysteine S-oxide <=> Dehydroalanine + Alkyl sulfenate | cytosol_0 | 4.4.1.4 | fig|205918.64.peg.615 | -
rxn10312_c0: isotetradecanoyl-lipoteichoic acid synthesis (n=24), linked, N-acetylglucosamine substituted | 24 UDP-N-acetylglucosamine + Isotetradecanoyllipoteichoic acid (n=24), linked, unsubstituted <=> 24 UDP + Isotetradecanoyllipoteichoic acid (n=24), linked, N-acetyl-D-glucosamine | cytosol_0 | 2.7.8.- | fig|205918.64.peg.3708 | -
rxn02406_c0: 3-Hydroxy-2-methylpropanoyl-CoA hydrolase | H2O + 3-Hydroxyisobutyryl-CoA <=> CoA + 2 H+ + 3-Hydroxyisobutyrate | cytosol_0 | 3.1.2.4 | fig|205918.64.peg.1785 | -
rxn01480_c0: 3-Hydroxy-2-methylpropanoate:NAD+ oxidoreductase | NAD + 3-Hydroxyisobutyrate <=> NADH + H+ + 3-Oxo-2-methylpropanoate | cytosol_0 | 1.1.1.31 | (fig|205918.64.peg.3589 or fig|205918.64.peg.700) or (fig|205918.64.peg.2953 or fig|205918.64.peg.3346) or (fig|205918.64.peg.700 or fig|205918.64.peg.3589) | -
rxn00671_c0: 2-Methyl-3-oxopropanoate:NAD+ oxidoreductase (CoA-propanoylating) | NAD + CoA + 3-Oxo-2-methylpropanoate <=> NADH + CO2 + Propionyl-CoA | cytosol_0 | 1.2.1.27 | fig|205918.64.peg.3326 or (fig|205918.64.peg.699 or fig|205918.64.peg.689) | -
rxn11663_c0: 4-(phosphonooxy)threonine:NAD oxidoreductase | NAD + 4-(Phosphonooxy)-threonine <=> NADH + CO2 + 3-Amino-2-oxopropyl phosphate | cytosol_0 | 1.1.1.262 | fig|205918.64.peg.4718 | -
rxn02270_c0: Branched chain acyl CoA dehydrogenase | FADH2 + Tiglyl-CoA => FAD + H+ + 2-Methylbutyryl-CoA | cytosol_0 | 1.3.99.12 | fig|205918.64.peg.2199 | -
rxn02268_c0: (S)-2-methylbutanoyl-CoA:oxygen 2,3-oxidoreductase | O2 + 2 2-Methylbutyryl-CoA => 2 H2O + 2 Tiglyl-CoA | cytosol_0 | 1.3.99.2 | fig|205918.64.peg.3672 or (fig|205918.64.peg.1642 or fig|205918.64.peg.1784) | -
rxn08615_c0: glycogen synthase (ADPGlc) | ADPglucose + glycogen(n-1) <=> ADP + Glycogen | cytosol_0 | 2.4.1.21 | fig|205918.64.peg.3032 | -
rxn05740_c0: 1 4 alpha glucan branching enzyme | Phosphate + Glycogen <=> Glucose-1-phosphate + glycogen(n-1) | cytosol_0 | - | fig|205918.64.peg.375 | -